One subsystem of lane121s003971_bin.1.s (franciscozorrilla/soil_auxo), a genome-scale metabolic model of an organism or community that the file does not name: 40 reactions and 40 genes.
The model file names no subsystems; reactions are grouped by the subsystem or pathway that their identifiers have in BiGG, VMH, KEGG or MetaCyc, so a group may be only a fragment of its pathway.

1. 2 Methylbutanal transport  extracellular
   2 methylbutyraldehyde [cytosol] <=> 2 methylbutyraldehyde [extracellular space]

2. 4 aminobutyrate reversible transport in via proton symport
   4-Aminobutanoate [extracellular space] + H+ [extracellular space] => 4-Aminobutanoate [cytosol] + H+ [cytosol]
   Genes: NODE_2_length_1518972_cov_103_605725_495

3. Acetaldehyde reversible transport
   Acetaldehyde [extracellular space] <=> Acetaldehyde [cytosol]
   Genes: none (spontaneous)

4. Acetate transporter
   Acetate [extracellular space] => Acetate [cytosol]
   Genes: NODE_2_length_1518972_cov_103_605725_338

5. L alanine reversible transport via proton symport
   L-Alanine [extracellular space] + H+ [extracellular space] => L-Alanine [cytosol] + H+ [cytosol]
   Genes: NODE_1_length_1525267_cov_97_535093_370 or NODE_3_length_562629_cov_110_301473_142 or NODE_4_length_239833_cov_104_060708_86

6. Alanine-Sodium symporter
   L-Alanine [extracellular space] + Sodium [extracellular space] => L-Alanine [cytosol] + Sodium [cytosol]
   Genes: NODE_1_length_1525267_cov_97_535093_370

7. L arganine reversible transport via proton symport
   L-Arginine [extracellular space] + H+ [extracellular space] => L-Arginine [cytosol] + H+ [cytosol]
   Genes: NODE_4_length_239833_cov_104_060708_80 or NODE_5_length_181658_cov_106_034018_117 or NODE_5_length_181658_cov_106_034018_90

8. Biotin uptake
   Biotin [extracellular space] + H+ [extracellular space] => Biotin [cytosol] + H+ [cytosol]
   Genes: NODE_2_length_1518972_cov_103_605725_408

9. Benzoate transport (diffusion)
   Benzoate [extracellular space] <=> Benzoate [cytosol]
   Genes: none (spontaneous)

10. CO2 transporter via diffusion
   CO2 [extracellular space] <=> CO2 [cytosol]
   Genes: none (spontaneous)

11. Deoxycytidine transport in via proton symport
   Deoxycytidine [extracellular space] + H+ [extracellular space] => Deoxycytidine [cytosol] + H+ [cytosol]
   Genes: NODE_1_length_1525267_cov_97_535093_869 or NODE_3_length_562629_cov_110_301473_283 or NODE_6_length_166812_cov_93_969293_96

12. Deoxyribose transport via ABC system
   ATP [cytosol] + Deoxyribose [extracellular space] + H2O [cytosol] => ADP [cytosol] + Deoxyribose [cytosol] + H+ [cytosol] + Phosphate [cytosol]
   Genes: NODE_4_length_239833_cov_104_060708_53 and NODE_4_length_239833_cov_104_060708_54 and NODE_4_length_239833_cov_104_060708_55 and NODE_4_length_239833_cov_104_060708_56

13. D lactate transport via proton symport
   H+ [extracellular space] + D-Lactate [extracellular space] => H+ [cytosol] + D-Lactate [cytosol]
   Genes: NODE_13_length_83003_cov_102_001013_7

14. Ethanolamine transport via diffusion  extracellular
   Ethanolamine [extracellular space] <=> Ethanolamine [cytosol]

15. Transport of N-Formimidoyl-L-Glutamate
   N-Formimidoyl-L-glutamate [cytosol] <=> N-Formimidoyl-L-glutamate [extracellular space]

16. Glycolate transport via proton symport, reversible
   Glycolate [extracellular space] + H+ [extracellular space] => Glycolate [cytosol] + H+ [cytosol]
   Genes: NODE_13_length_83003_cov_102_001013_7

17. Glycerol transport via channel
   Glycerol [cytosol] <=> Glycerol [extracellular space]
   Genes: NODE_2_length_1518972_cov_103_605725_117

18. Glycine reversible transport via proton symport
   Glycine [extracellular space] + H+ [extracellular space] => Glycine [cytosol] + H+ [cytosol]
   Genes: NODE_1_length_1525267_cov_97_535093_370 or NODE_2_length_1518972_cov_103_605725_256

19. Glycine transport via sodium symport
   Glycine [extracellular space] + Sodium [extracellular space] => Glycine [cytosol] + Sodium [cytosol]
   Genes: NODE_1_length_1525267_cov_97_535093_370

20. Guanine reversible transport via proton symport
   Guanine [extracellular space] + H+ [extracellular space] => Guanine [cytosol] + H+ [cytosol]
   Genes: NODE_20_length_15631_cov_98_729330_12 or NODE_5_length_181658_cov_106_034018_30

21. H2O transport via diffusion
   H2O [extracellular space] <=> H2O [cytosol]
   Genes: none (spontaneous)

22. Hypoxanthine reversible transport via proton symport
   H+ [extracellular space] + Hypoxanthine [extracellular space] => H+ [cytosol] + Hypoxanthine [cytosol]
   Genes: NODE_20_length_15631_cov_98_729330_12 or NODE_5_length_181658_cov_106_034018_30

23. Potassium reversible transport  via proton symport
   H+ [extracellular space] + Potassium [extracellular space] => H+ [cytosol] + Potassium [cytosol]
   Genes: NODE_2_length_1518972_cov_103_605725_244 or (NODE_14_length_65785_cov_105_513027_29 and NODE_2_length_1518972_cov_103_605725_754) or (NODE_1_length_1525267_cov_97_535093_1311 and NODE_3_length_562629_cov_110_301473_442)

24. Lactose transport via proton symport
   H+ [extracellular space] + Lactose [extracellular space] => H+ [cytosol] + Lactose [cytosol]

25. L lysine reversible transport via proton symport
   H+ [extracellular space] + L-Lysine [extracellular space] => H+ [cytosol] + L-Lysine [cytosol]
   Genes: NODE_6_length_166812_cov_93_969293_157

26. L lactate reversible transport via proton symport
   H+ [extracellular space] + L-Lactate [extracellular space] => H+ [cytosol] + L-Lactate [cytosol]
   Genes: NODE_13_length_83003_cov_102_001013_7

27. Sodium proton antiporter  HNA is 11
   H+ [extracellular space] + Sodium [cytosol] => H+ [cytosol] + Sodium [extracellular space]
   Genes: NODE_2_length_1518972_cov_103_605725_1343 or NODE_2_length_1518972_cov_103_605725_901 or NODE_3_length_562629_cov_110_301473_130 or NODE_4_length_239833_cov_104_060708_21

28. Nicotinamide acid uptake
   Nicotinamide [extracellular space] <=> Nicotinamide [cytosol]

29. Ammonia reversible transport
   Ammonium [extracellular space] <=> Ammonium [cytosol]
   Genes: NODE_2_length_1518972_cov_103_605725_6

30. NO transport (diffusion)
   Nitric oxide [extracellular space] <=> Nitric oxide [cytosol]

31. Octadecenoate  n C181  transport in via uniport
   Octadecenoate (n-C18:1) [extracellular space] <=> Octadecenoate (n-C18:1) [cytosol]

32. Phenylacetaldehyde transport  extracellular
   Phenylacetaldehyde [cytosol] <=> Phenylacetaldehyde [extracellular space]

33. Phosphate reversible transport via symport
   H+ [extracellular space] + Phosphate [extracellular space] => H+ [cytosol] + Phosphate [cytosol]
   Genes: NODE_1_length_1525267_cov_97_535093_1249

34. Pantothenate reversible transport via proton symport
   H+ [extracellular space] + (R)-Pantothenate [extracellular space] => H+ [cytosol] + (R)-Pantothenate [cytosol]
   Genes: NODE_1_length_1525267_cov_97_535093_1096

35. L proline reversible transport via proton symport
   H+ [extracellular space] + L-Proline [extracellular space] => H+ [cytosol] + L-Proline [cytosol]
   Genes: NODE_13_length_83003_cov_102_001013_17 or NODE_2_length_1518972_cov_103_605725_425 or NODE_4_length_239833_cov_104_060708_12 or NODE_4_length_239833_cov_104_060708_27

36. Na+/Proline-L symporter
   Sodium [extracellular space] + L-Proline [extracellular space] => Sodium [cytosol] + L-Proline [cytosol]
   Genes: NODE_2_length_1518972_cov_103_605725_425

37. Spermidine transport in via proton antiport
   H+ [extracellular space] + Spermidine [cytosol] => H+ [cytosol] + Spermidine [extracellular space]
   Genes: NODE_5_length_181658_cov_106_034018_109

38. Succinate transport via proton symport
   H+ [extracellular space] + Succinate [extracellular space] => H+ [cytosol] + Succinate [cytosol]
   Genes: NODE_7_length_129651_cov_100_316313_18

39. Uridine transport in via proton symport
   H+ [extracellular space] + Uridine [extracellular space] => H+ [cytosol] + Uridine [cytosol]
   Genes: NODE_1_length_1525267_cov_97_535093_869 or NODE_3_length_562629_cov_110_301473_283 or NODE_6_length_166812_cov_93_969293_96

40. D xylose reversible transport
   D-Xylose [extracellular space] <=> D-Xylose [cytosol]

Subsystem: Transport, extracellular